Reactions with no subsystem in Prevotella fusca JCM 17724 (part 2 of 2)
Subsystem of KBase model GCF_001262015.1, a genome-scale metabolic model of Prevotella fusca JCM 17724. It holds 187 reactions and 147 genes.

91. 8-methyl-3-oxo-decanoyl-ACP:NADP+ oxidoreductase, EC 1.1.1.0
   NADPH + H+ + 8-methyl-3-oxo-decanoyl-ACP ⇌ NADP + 8-methyl-3-hydroxy-decanoyl-ACP  (cytosol)
   Genes: ADJ77_RS09450 and ADJ77_RS09460

92. 8-methyl-3-hydroxy-decanoyl-ACP hydro-lyase, EC 4.2.1.0
   8-methyl-3-hydroxy-decanoyl-ACP → H2O + 8-methyl-trans-dec-2-enoyl-ACP  (cytosol)

93. 8-methyl-trans-dec-2-enoyl-ACP:NAD+ oxidoreductase (A-specific), EC 1.3.1.0
   NADH + H+ + 8-methyl-trans-dec-2-enoyl-ACP → NAD + 8-methyl-decanoyl-ACP  (cytosol)
   Genes: ADJ77_RS07160

94. 8-methyl-decanoyl-ACP:malonyl-[acyl-carrier-protein] C-acyltransferase (decarboxylating), EC 2.3.1.0
   Malonyl-acyl-carrierprotein- + 8-methyl-decanoyl-ACP → CO2 + ACP + 10-methyl-3-oxo-dodecanoyl-ACP  (cytosol)
   Genes: ADJ77_RS06460 and ADJ77_RS00360

95. 10-methyl-3-oxo-dodecanoyl-ACP:NADP+ oxidoreductase, EC 1.1.1.0
   NADPH + H+ + 10-methyl-3-oxo-dodecanoyl-ACP ⇌ NADP + 10-methyl-3-hydroxy-dodecanoyl-ACP  (cytosol)
   Genes: ADJ77_RS09450 and ADJ77_RS09460

96. 10-methyl-3-hydroxy-dodecanoyl-ACP hydro-lyase, EC 4.2.1.0
   10-methyl-3-hydroxy-dodecanoyl-ACP → H2O + 10-methyl-trans-dodec-2-enoyl-ACP  (cytosol)

97. 10-methyl-trans-dodec-2-enoyl-ACP:NAD+ oxidoreductase (A-specific), EC 1.3.1.0
   NADH + H+ + 10-methyl-trans-dodec-2-enoyl-ACP → NAD + 10-methyl-dodecanoyl-ACP  (cytosol)
   Genes: ADJ77_RS07160

98. 10-methyl-dodecanoyl-ACP:malonyl-[acyl-carrier-protein] C-acyltransferase (decarboxylating), EC 2.3.1.0
   Malonyl-acyl-carrierprotein- + 10-methyl-dodecanoyl-ACP → CO2 + ACP + 12-methyl-3-oxo-tetra-decanoyl-ACP  (cytosol)
   Genes: ADJ77_RS06460 and ADJ77_RS00360

99. 12-methyl-3-oxo-tetra-decanoyl-ACP:NADP+ oxidoreductase, EC 1.1.1.0
   NADPH + H+ + 12-methyl-3-oxo-tetra-decanoyl-ACP ⇌ NADP + 12-methyl-3-hydroxy-tetra-decanoyl-ACP  (cytosol)
   Genes: ADJ77_RS09450 and ADJ77_RS09460

100. 12-methyl-3-hydroxy-tetra-decanoyl-ACP hydro-lyase, EC 4.2.1.0
   12-methyl-3-hydroxy-tetra-decanoyl-ACP → H2O + 12-methyl-trans-tetra-dec-2-enoyl-ACP  (cytosol)

101. 12-methyl-trans-tetra-dec-2-enoyl-ACP:NAD+ oxidoreductase (A-specific), EC 1.3.1.0
   NADH + H+ + 12-methyl-trans-tetra-dec-2-enoyl-ACP → NAD + 12-methyl-tetra-decanoyl-ACP  (cytosol)
   Genes: ADJ77_RS07160

102. 12-methyl-tetra-decanoyl-ACP:malonyl-[acyl-carrier-protein] C-acyltransferase (decarboxylating), EC 2.3.1.0
   Malonyl-acyl-carrierprotein- + 12-methyl-tetra-decanoyl-ACP → CO2 + ACP + 14-methyl-3-oxo-hexa-decanoyl-ACP  (cytosol)
   Genes: ADJ77_RS06460 and ADJ77_RS00360

103. 14-methyl-3-oxo-hexa-decanoyl-ACP:NADP+ oxidoreductase, EC 1.1.1.0
   NADPH + H+ + 14-methyl-3-oxo-hexa-decanoyl-ACP ⇌ NADP + 14-methyl-3-hydroxy-hexa-decanoyl-ACP  (cytosol)
   Genes: ADJ77_RS09450 and ADJ77_RS09460

104. 14-methyl-3-hydroxy-hexa-decanoyl-ACP hydro-lyase, EC 4.2.1.0
   14-methyl-3-hydroxy-hexa-decanoyl-ACP → H2O + 14-methyl-trans-hexa-dec-2-enoyl-ACP  (cytosol)

105. 14-methyl-trans-hexa-dec-2-enoyl-ACP:NAD+ oxidoreductase (A-specific), EC 1.3.1.0
   NADH + H+ + 14-methyl-trans-hexa-dec-2-enoyl-ACP → NAD + 14-methyl-hexa-decanoyl-ACP  (cytosol)
   Genes: ADJ77_RS07160

106. anteisoheptadecanoyl-lipoteichoic acid synthesis (n=24), linked, N-acetylglucosamine substituted, EC 2.7.8.-
   24 UDP-N-acetylglucosamine + Anteisoheptadecanoyllipoteichoic acid (n=24), linked, unsubstituted ⇌ 24 UDP + Anteisoheptadecanoyllipoteichoic acid (n=24), linked, N-acetyl-D-glucosamine  (cytosol)
   Genes: ADJ77_RS10395

107. DNA replication
   → DNA replication  (cytosol)
   Genes: ADJ77_RS03055 and ADJ77_RS10170 and ADJ77_RS05945 and ADJ77_RS00600 and ADJ77_RS07060 and ADJ77_RS03265 and ADJ77_RS10550 and ADJ77_RS04160 and ADJ77_RS06040 and ADJ77_RS01680 and ADJ77_RS04210 and ADJ77_RS11070 and ADJ77_RS03585 and ADJ77_RS00815 and ADJ77_RS04375 and ADJ77_RS03435 and ADJ77_RS07775 and ADJ77_RS09055 and ADJ77_RS05015 and ADJ77_RS01515 and ADJ77_RS00995 and ADJ77_RS05380 and ADJ77_RS10460

108. aminopeptidase, EC 3.4.13.18
   H2O + gly-asp-L ⇌ Glycine + L-Aspartate  (cytosol)
   Genes: (ADJ77_RS04720 and ADJ77_RS09395) or (ADJ77_RS09310 and ADJ77_RS01215)

109. Gly-Phe aminopeptidase, EC 3.4.11.2
   H2O + Gly-Phe ⇌ Glycine + L-Phenylalanine  (cytosol)
   Genes: (ADJ77_RS04720 and ADJ77_RS09395) or (ADJ77_RS09310 and ADJ77_RS01215)

110. aminopeptidase, EC 3.4.13.18
   H2O + L-alanylglycine ⇌ Glycine + L-Alanine  (cytosol)
   Genes: (ADJ77_RS04720 and ADJ77_RS09395) or (ADJ77_RS09310 and ADJ77_RS01215)

111. Gly-Try aminopeptidase, EC 3.4.11.2
   H2O + Gly-Tyr ⇌ Glycine + L-Tyrosine  (cytosol)
   Genes: (ADJ77_RS04720 and ADJ77_RS09395) or (ADJ77_RS09310 and ADJ77_RS01215)

112. aminopeptidase, EC 3.4.13.18
   H2O + Gly-Gln ⇌ Glycine + L-Glutamine  (cytosol)
   Genes: (ADJ77_RS04720 and ADJ77_RS09395) or (ADJ77_RS09310 and ADJ77_RS01215)

113. Gly-Cys aminopeptidase, EC 3.4.11.2
   H2O + Gly-Cys ⇌ Glycine + L-Cysteine  (cytosol)
   Genes: (ADJ77_RS04720 and ADJ77_RS09395) or (ADJ77_RS09310 and ADJ77_RS01215)

114. methionyl aminopeptidase
   H2O + gly-glu-L ⇌ L-Glutamate + Glycine  (cytosol)
   Genes: (ADJ77_RS04720 and ADJ77_RS09395) or (ADJ77_RS09310 and ADJ77_RS01215)

115. 10-Formyltetrahydrofolate:L-glutamate ligase (ADP-forming), EC 6.3.2.12, 6.3.2.17
   ATP + L-Glutamate + 10-Formyltetrahydrofolate → ADP + Phosphate + H+ + 10-Formyl-THF-L-glutamate  (cytosol)
   Genes: ADJ77_RS07870

116. methionyl aminopeptidase
   H2O + ala-L-glu-L ⇌ L-Glutamate + L-Alanine  (cytosol)
   Genes: (ADJ77_RS04720 and ADJ77_RS09395) or (ADJ77_RS09310 and ADJ77_RS01215)

117. 4-Hydroxy-L-glutamate:2-oxoglutarate aminotransferase, EC 2.6.1.23
   2-Oxoglutarate + 4-Hydroxy-L-glutamate ⇌ L-Glutamate + 4-Hydroxy-2-oxoglutarate  (cytosol)
   Genes: ADJ77_RS09170 and ADJ77_RS04305 and ADJ77_RS03710

118. methionyl aminopeptidase
   H2O + ala-L-Thr-L ⇌ L-Alanine + L-Threonine  (cytosol)
   Genes: (ADJ77_RS04720 and ADJ77_RS09395) or (ADJ77_RS09310 and ADJ77_RS01215)

119. aminopeptidase, EC 3.4.13.18
   H2O + Ala-Gln ⇌ L-Alanine + L-Glutamine  (cytosol)
   Genes: (ADJ77_RS04720 and ADJ77_RS09395) or (ADJ77_RS09310 and ADJ77_RS01215)

120. aminopeptidase, EC 3.4.13.18
   H2O + ala-L-asp-L ⇌ L-Alanine + L-Aspartate  (cytosol)
   Genes: (ADJ77_RS04720 and ADJ77_RS09395) or (ADJ77_RS09310 and ADJ77_RS01215)

121. aminopeptidase, EC 3.4.13.18
   H2O + Ala-His ⇌ L-Alanine + L-Histidine  (cytosol)
   Genes: (ADJ77_RS04720 and ADJ77_RS09395) or (ADJ77_RS09310 and ADJ77_RS01215)

122. methionyl aminopeptidase
   H2O + H+ + met-L-ala-L ⇌ L-Alanine + L-Methionine  (cytosol)
   Genes: (ADJ77_RS04720 and ADJ77_RS09395) or (ADJ77_RS09310 and ADJ77_RS01215)

123. aminopeptidase, EC 3.4.13.18
   H2O + Gly-Met ⇌ Glycine + L-Methionine  (cytosol)
   Genes: (ADJ77_RS04720 and ADJ77_RS09395) or (ADJ77_RS09310 and ADJ77_RS01215)

124. Gly-Leu aminopeptidase, EC 3.4.11.2
   H2O + Gly-Leu ⇌ Glycine + L-Leucine  (cytosol)
   Genes: (ADJ77_RS04720 and ADJ77_RS09395) or (ADJ77_RS09310 and ADJ77_RS01215)

125. methionyl aminopeptidase
   H2O + gly-asn-L ⇌ Glycine + L-Asparagine  (cytosol)
   Genes: (ADJ77_RS04720 and ADJ77_RS09395) or (ADJ77_RS09310 and ADJ77_RS01215)

126. NAD kinase (dTTP), EC 2.7.1.23
   NAD + TTP ⇌ NADP + H+ + dTDP  (cytosol)
   Genes: ADJ77_RS05635

127. palmitoyl-lipoteichoic acid synthesis (n=24), linked, N-acetylglucosamine substituted, EC 2.7.8.-
   24 UDP-N-acetylglucosamine + Palmitoyllipoteichoic acid (n=24), linked, unsubstituted ⇌ 24 UDP + Palmitoyllipoteichoic acid (n=24), linked, N-acetyl-D-glucosamine  (cytosol)
   Genes: ADJ77_RS10395

128. methionyl aminopeptidase
   H2O + gly-pro-L → Glycine + L-Proline  (cytosol)
   Genes: (ADJ77_RS04720 and ADJ77_RS09395) or (ADJ77_RS09310 and ADJ77_RS01215)

129. FACOAL150(anteiso), EC 6.2.1.3
   ATP + CoA + fa4 → PPi + AMP + fa4coa  (cytosol)
   Genes: ADJ77_RS00045 and ADJ77_RS10040 and ADJ77_RS04625 and ADJ77_RS08635

130. pyruvate ferredoxin oxidoreductase, EC 1.2.7.1
   CO2 + Acetyl-CoA + H+ + Reducedferredoxin ⇌ CoA + Pyruvate + Oxidizedferredoxin  (cytosol)
   Genes: ADJ77_RS03550

131. anteisopentadecanoyl-lipoteichoic acid synthesis (n=24), linked, N-acetylglucosamine substituted, EC 2.7.8.-
   24 UDP-N-acetylglucosamine + Anteisopentadecanoyllipoteichoic acid (n=24), linked, unsubstituted ⇌ 24 UDP + Anteisopentadecanoyllipoteichoic acid (n=24), linked, N-acetyl-D-glucosamine  (cytosol)
   Genes: ADJ77_RS10395

132. NCAIR synthetase and NCAIR mutase
   ATP + H2CO3 + AIR → ADP + Phosphate + H+ + 5'-Phosphoribosyl-4-carboxy-5-aminoimidazole  (cytosol)
   Genes: ADJ77_RS06395

133. 14-methyl-trans-pentadec-2-enoyl-ACP:NAD+ oxidoreductase (A-specific), EC 1.3.1.0
   NADH + H+ + 14-methyl-trans-pentadec-2-enoyl-ACP → NAD + 14-methyl-pentadecanoyl-ACP  (cytosol)
   Genes: ADJ77_RS07160

134. 10-methyl-trans-undec-2-enoyl-ACP:NAD+ oxidoreductase (A-specific), EC 1.3.1.0
   NADH + H+ + 10-methyl-trans-undec-2-enoyl-ACP → NAD + 10-methyl-undecanoyl-ACP  (cytosol)
   Genes: ADJ77_RS07160

135. 10-methyl-undecanoyl-ACP:malonyl-[acyl-carrier-protein] C-acyltransferase (decarboxylating), EC 2.3.1.0
   Malonyl-acyl-carrierprotein- + 10-methyl-undecanoyl-ACP → CO2 + ACP + 12-methyl-3-oxo-tridecanoyl-ACP  (cytosol)
   Genes: ADJ77_RS06460 and ADJ77_RS00360

136. 12-methyl-3-oxo-tridecanoyl-ACP:NADP+ oxidoreductase, EC 1.1.1.0
   NADPH + H+ + 12-methyl-3-oxo-tridecanoyl-ACP ⇌ NADP + 12-methyl-3-hydroxy-tridecanoyl-ACP  (cytosol)
   Genes: ADJ77_RS09450 and ADJ77_RS09460

137. 6-methyl-trans-hept-2-enoyl-ACP:NAD+ oxidoreductase (A-specific), EC 1.3.1.0
   NADH + H+ + 6-methyl-trans-hept-2-enoyl-ACP → NAD + 6-methyl-heptanoyl-ACP  (cytosol)
   Genes: ADJ77_RS07160

138. 6-methyl-heptanoyl-ACP:malonyl-[acyl-carrier-protein] C-acyltransferase (decarboxylating), EC 2.3.1.0
   Malonyl-acyl-carrierprotein- + 6-methyl-heptanoyl-ACP → CO2 + ACP + 8-methyl-3-oxo-nonanoyl-ACP  (cytosol)
   Genes: ADJ77_RS06460 and ADJ77_RS00360

139. 8-methyl-3-oxo-nonanoyl-ACP:NADP+ oxidoreductase, EC 1.1.1.0
   NADPH + H+ + 8-methyl-3-oxo-nonanoyl-ACP ⇌ NADP + 8-methyl-3-hydroxy-nonanoyl-ACP  (cytosol)
   Genes: ADJ77_RS09450 and ADJ77_RS09460

140. guanylate kinase (GMP:dATP)
   H+ + dATP + GMP ⇌ GDP + dADP  (cytosol)
   Genes: ADJ77_RS05145

141. RNA transcription
   → RNA transcription  (cytosol)
   Genes: ADJ77_RS03595 and ADJ77_RS04865 and ADJ77_RS03925 and ADJ77_RS11650 and ADJ77_RS02180 and ADJ77_RS04690 and ADJ77_RS04870 and ADJ77_RS05505 and ADJ77_RS07215 and ADJ77_RS06455 and ADJ77_RS07580

142. aminopeptidase, EC 3.4.13.18
   H2O + Ala-Leu → L-Alanine + L-Leucine  (cytosol)
   Genes: (ADJ77_RS04720 and ADJ77_RS09395) or (ADJ77_RS09310 and ADJ77_RS01215)

143. FACOAL170(anteiso), EC 6.2.1.3
   ATP + CoA + fa12 → PPi + AMP + fa12coa  (cytosol)
   Genes: ADJ77_RS00045 and ADJ77_RS04625 and ADJ77_RS10040 and ADJ77_RS08635

144. Protein biosynthesis
   → Protein biosynthesis  (cytosol)
   Genes: ADJ77_RS01330 and ADJ77_RS04825 and ADJ77_RS04750 and ADJ77_RS07170 and ADJ77_RS04760 and ADJ77_RS04805 and ADJ77_RS04880 and ADJ77_RS02725 and ADJ77_RS10860 and ADJ77_RS00555 and ADJ77_RS07225 and ADJ77_RS00270 and ADJ77_RS08265 and ADJ77_RS02655 and ADJ77_RS08540 and ADJ77_RS08550 and ADJ77_RS07795 and ADJ77_RS00355 and ADJ77_RS04705 and ADJ77_RS08875 and ADJ77_RS04885 and ADJ77_RS04745 and ADJ77_RS09380 and ADJ77_RS08545 and ADJ77_RS08625 and ADJ77_RS04975 and ADJ77_RS07125 and ADJ77_RS04785 and ADJ77_RS01335 and ADJ77_RS10305 and ADJ77_RS04695 and ADJ77_RS04755 and ADJ77_RS08105 and ADJ77_RS04940 and ADJ77_RS04735 and ADJ77_RS07690 and ADJ77_RS07500 and ADJ77_RS06370 and ADJ77_RS04810 and ADJ77_RS06570 and ADJ77_RS04845 and ADJ77_RS04700 and ADJ77_RS04710 and ADJ77_RS04795 and ADJ77_RS07705 and ADJ77_RS04740 and ADJ77_RS02615 and ADJ77_RS00940 and ADJ77_RS04815 and ADJ77_RS04875 and ADJ77_RS02610 and ADJ77_RS04685 and ADJ77_RS05375 and ADJ77_RS03875 and ADJ77_RS04990 and ADJ77_RS04780 and ADJ77_RS01260 and ADJ77_RS01325 and ADJ77_RS04425 and ADJ77_RS04770 and ADJ77_RS09375 and ADJ77_RS07505 and ADJ77_RS04830 and ADJ77_RS04800 and ADJ77_RS04775 and ADJ77_RS08290 and ADJ77_RS04765 and ADJ77_RS04790 and ADJ77_RS04820 and ADJ77_RS04840 and ADJ77_RS04730

145. ATP:D-fructose 6-phosphotransferase, EC 2.7.1.1, 2.7.1.4
   ATP + D-Fructose ⇌ ADP + H+ + D-fructose-6-phosphate  (cytosol)
   Genes: ADJ77_RS05765 and ADJ77_RS05975

146. D-mannose-6-phosphate aldose-ketose-isomerase, EC 5.3.1.8
   D-mannose-6-phosphate ⇌ D-fructose-6-phosphate  (cytosol)
   Genes: ADJ77_RS04195

147. D-glucose-6-phosphate aldose-ketose-isomerase, EC 5.3.1.9
   D-glucose-6-phosphate ⇌ D-fructose-6-phosphate  (cytosol)
   Genes: ADJ77_RS01250

148. 3-Oxooctodecanoyl-ACP:malonyl-[acyl-carrier-protein] C-acyltransferase (decarboxylating), EC 2.3.1.0
   hexadecanoyl-acp + Malonyl-acyl-carrierprotein- → CO2 + ACP + 3-Oxooctodecanoyl-ACP  (cytosol)
   Genes: ADJ77_RS06460 and ADJ77_RS00360

149. 3-Hydroxyoctodecanoyl-ACP:NADP+ oxidoreductase, EC 1.1.1.0
   NADPH + H+ + 3-Oxooctodecanoyl-ACP ⇌ NADP + 3-Hydroxyoctodecanoyl-ACP  (cytosol)
   Genes: ADJ77_RS09450 and ADJ77_RS09460

150. isopentadecanoyl-lipoteichoic acid synthesis (n=24), linked, N-acetylglucosamine substituted, EC 2.7.8.-
   24 UDP-N-acetylglucosamine + Isopentadecanoyllipoteichoic acid (n=24), linked, unsubstituted ⇌ 24 UDP + Isopentadecanoyllipoteichoic acid (n=24), linked, N-acetyl-D-glucosamine  (cytosol)
   Genes: ADJ77_RS10395

151. rxn04132
   H2O + 5-Hydroxyisourate → CO2 + H+ + (R)-Allantoin  (cytosol)

152. isoheptadecanoyl-lipoteichoic acid synthesis (n=24), linked, N-acetylglucosamine substituted, EC 2.7.8.-
   24 UDP-N-acetylglucosamine + Isoheptadecanoyllipoteichoic acid (n=24), linked, unsubstituted ⇌ 24 UDP + Isoheptadecanoyllipoteichoic acid (n=24), linked, N-acetyl-D-glucosamine  (cytosol)
   Genes: ADJ77_RS10395

153. FACOAL140(ISO), EC 6.2.1.3
   ATP + CoA + fa1 → PPi + AMP + fa1coa  (cytosol)
   Genes: ADJ77_RS08635 and ADJ77_RS10040 and ADJ77_RS04625 and ADJ77_RS00045

154. beta-glucosidase (methyl-alpha-D-glucoside), EC 3.2.1.21
   H2O + alpha-Methyl-D-glucoside ⇌ D-Glucose + Methanol  (cytosol)
   Genes: ADJ77_RS01630

155. beta-glucosidase, EC 3.2.1.21
   H2O + beta-Methylglucoside ⇌ D-Glucose + Methanol  (cytosol)
   Genes: ADJ77_RS01630

156. 4-methyl-trans-pent-2-enoyl-ACP:NAD+ oxidoreductase (A-specific), EC 1.3.1.0
   NADH + H+ + 4-methyl-trans-pent-2-enoyl-ACP → NAD + 4-methyl-pentanoyl-ACP  (cytosol)
   Genes: ADJ77_RS07160

157. 4-methyl-pentanoyl-ACP:malonyl-[acyl-carrier-protein] C-acyltransferase (decarboxylating), EC 2.3.1.0
   Malonyl-acyl-carrierprotein- + 4-methyl-pentanoyl-ACP → CO2 + ACP + 6-methyl-3-oxo-heptanoyl-ACP  (cytosol)
   Genes: ADJ77_RS06460 and ADJ77_RS00360

158. 6-methyl-3-oxo-heptanoyl-ACP:NADP+ oxidoreductase, EC 1.1.1.0
   NADPH + H+ + 6-methyl-3-oxo-heptanoyl-ACP ⇌ NADP + 6-methyl-3-hydroxy-heptanoyl-ACP  (cytosol)
   Genes: ADJ77_RS09450 and ADJ77_RS09460

159. 12-methyl-trans-tridec-2-enoyl-ACP:NAD+ oxidoreductase (A-specific), EC 1.3.1.0
   NADH + H+ + 12-methyl-trans-tridec-2-enoyl-ACP → NAD + 12-methyl-tridecanoyl-ACP  (cytosol)
   Genes: ADJ77_RS07160

160. 12-methyl-tridecanoyl-ACP:malonyl-[acyl-carrier-protein] C-acyltransferase (decarboxylating), EC 2.3.1.0
   Malonyl-acyl-carrierprotein- + 12-methyl-tridecanoyl-ACP → CO2 + ACP + 14-methyl-3-oxo-pentadecanoyl-ACP  (cytosol)
   Genes: ADJ77_RS06460 and ADJ77_RS00360

161. 14-methyl-3-oxo-pentadecanoyl-ACP:NADP+ oxidoreductase, EC 1.1.1.0
   NADPH + H+ + 14-methyl-3-oxo-pentadecanoyl-ACP ⇌ NADP + 14-methyl-3-hydroxy-pentadecanoyl-ACP  (cytosol)
   Genes: ADJ77_RS09450 and ADJ77_RS09460

162. Glycerone phosphate phosphohydrolase (alkaline optimum), EC 3.1.3.1, 3.1.3.2
   H2O + Glycerone-phosphate → Phosphate + Glycerone  (cytosol)
   Genes: ADJ77_RS09115

163. FACOAL170(ISO), EC 6.2.1.3
   ATP + CoA + fa11 → PPi + AMP + fa11coa  (cytosol)
   Genes: ADJ77_RS00045 and ADJ77_RS10040 and ADJ77_RS04625 and ADJ77_RS08635

164. stearoyl-lipoteichoic acid synthesis (n=24), linked, N-acetylglucosamine substituted, EC 2.7.8.-
   24 UDP-N-acetylglucosamine + Stearoyllipoteichoic acid (n=24), linked, unsubstituted ⇌ 24 UDP + Stearoyllipoteichoic acid (n=24), linked, N-acetyl-D-glucosamine  (cytosol)
   Genes: ADJ77_RS10395

165. FACOAL150(ISO), EC 6.2.1.3
   ATP + CoA + fa3 → PPi + AMP + fa3coa  (cytosol)
   Genes: ADJ77_RS00045 and ADJ77_RS04625 and ADJ77_RS10040 and ADJ77_RS08635

166. Dihydrolipoamide:NAD+ oxidoreductase, EC 1.8.1.4
   NAD + Dihydrolipoamide ⇌ NADH + H+ + Lipoamide  (cytosol)
   Genes: ADJ77_RS08375

167. isohexadecanoyl-lipoteichoic acid synthesis (n=24), linked, N-acetylglucosamine substituted, EC 2.7.8.-
   24 UDP-N-acetylglucosamine + Isohexadecanoyllipoteichoic acid (n=24), linked, unsubstituted ⇌ 24 UDP + Isohexadecanoyllipoteichoic acid (n=24), linked, N-acetyl-D-glucosamine  (cytosol)
   Genes: ADJ77_RS10395

168. 8-methyl-trans-non-2-enoyl-ACP:NAD+ oxidoreductase (A-specific), EC 1.3.1.0
   NADH + H+ + 8-methyl-trans-non-2-enoyl-ACP → NAD + 8-methyl-nonanoyl-ACP  (cytosol)
   Genes: ADJ77_RS07160

169. 8-methyl-nonanoyl-ACP:malonyl-[acyl-carrier-protein] C-acyltransferase (decarboxylating), EC 2.3.1.0
   Malonyl-acyl-carrierprotein- + 8-methyl-nonanoyl-ACP → CO2 + ACP + 10-methyl-3-oxo-undecanoyl-ACP  (cytosol)
   Genes: ADJ77_RS06460 and ADJ77_RS00360

170. 10-methyl-3-oxo-undecanoyl-ACP:NADP+ oxidoreductase, EC 1.1.1.0
   NADPH + H+ + 10-methyl-3-oxo-undecanoyl-ACP ⇌ NADP + 10-methyl-3-hydroxy-undecanoyl-ACP  (cytosol)
   Genes: ADJ77_RS09450 and ADJ77_RS09460

171. 1,4-alpha-glucan-branching enzyme
   Phosphate + Glycogen ⇌ Glucose-1-phosphate + glycogen(n-1)  (cytosol)
   Genes: ADJ77_RS06850

172. rxn04133
   H2O + 5-Hydroxyisourate → CO2 + H+ + Allantoin  (cytosol)

173. myristoyl-lipoteichoic acid synthesis (n=24), linked, N-acetylglucosamine substituted, EC 2.7.8.-
   24 UDP-N-acetylglucosamine + Myristoyllipoteichoic acid (n=24), linked, unsubstituted ⇌ 24 UDP + Myristoyllipoteichoic acid (n=24), linked, N-acetyl-D-glucosamine  (cytosol)
   Genes: ADJ77_RS10395

174. protein-dithiol:NADP+ oxidoreductase, EC 1.8.1.8
   NADP + Protein dithiol ⇌ NADPH + H+ + Protein disulfide  (cytosol)
   Genes: ADJ77_RS04130

175. trans-Octodec-2-enoyl-ACP:NAD+ oxidoreductase (A-specific), EC 1.3.1.0
   NADH + H+ + trans-Octodec-2-enoyl-ACP → NAD + Octodecanoyl-ACP  (cytosol)
   Genes: ADJ77_RS07160

176. isotetradecanoyl-lipoteichoic acid synthesis (n=24), linked, N-acetylglucosamine substituted, EC 2.7.8.-
   24 UDP-N-acetylglucosamine + Isotetradecanoyllipoteichoic acid (n=24), linked, unsubstituted ⇌ 24 UDP + Isotetradecanoyllipoteichoic acid (n=24), linked, N-acetyl-D-glucosamine  (cytosol)
   Genes: ADJ77_RS10395

177. palmitoyl-1-acylglycerol-3-phosphate O-acyltransferase, EC 2.3.1.51
   Palmitoyl-CoA + 1-hexadecanoyl-sn-glycerol 3-phosphate → CoA + 1,2-dihexadecanoyl-sn-glycerol 3-phosphate  (cytosol)
   Genes: ADJ77_RS01480

178. 2-octaprenyl-6-methoxyphenol hydroxylase
   O2 + 2-Octaprenyl-6-methoxyphenol → H2O + 2-Octaprenyl-6-methoxy-1,4-benzoquinone  (cytosol)

179. 4-hydroxy-benzyl-alcohol dehydrogenase
   NAD + 4-Hydroxy-benzylalcohol → NADH + H+ + p-Hydroxybenzaldehyde  (cytosol)

180. 2-octaprenylphenol hydroxylase
   O2 + 2 2-Octaprenylphenol → 2 2-Octaprenyl-6-hydroxyphenol  (cytosol)

181. rxn12008, EC 2.5.1.-
   Isopentenyldiphosphate + all-trans-Heptaprenyl diphosphate → PPi + H+ + Farnesylfarnesylgeraniol  (cytosol)

182. L-Arginine,NADPH:oxygen oxidoreductase (nitric-oxide-forming), EC 1.14.13.39
   2 H2O + NADP + H+ + 2 Citrulline + 2 NO → NADPH + 3 O2 + 2 L-Arginine  (cytosol)

183. S-(5-deoxy-D-ribos-5-yl)-L-homocysteine homocysteine-lyase, EC 4.4.1.21
   H2O + S-Ribosylhomocysteine → D-Ribose + Homocysteine  (cytosol)

184. peptide-methionine:thioredoxin-disulfide S-oxidoreductase, EC 1.8.4.12
   H2O + trdox + Peptide-L-methionine ⇌ trdrd + Peptide-L-methionine (R)-S-oxide  (cytosol)
   Genes: ADJ77_RS09095

185. hydrogen peroxide reductase (thioredoxin), EC 1.11.1.-
   H2O2 + trdrd → 2 H2O + trdox  (cytosol)
   Genes: ADJ77_RS04165 and ADJ77_RS02985

186. Spermidine synthase
   S-Adenosyl-L-methionine + Putrescine → CO2 + 5-Methylthioadenosine + Spermidine  (cytosol)

187. S-Adenosyl-L-methionine hydrolase, EC 3.3.1.2
   H+ + 5-Methylthioadenosine + L-Homoserine → H2O + S-Adenosyl-L-methionine  (cytosol)